MetaCyc:polyisoprenoid biosynthesis in an organism or community that the file does not name
Subsystem of Model Exported from COBRA Toolbox (emilpaulitz/PCM), a genome-scale metabolic model of an organism or community that the file does not name. It holds 6 reactions and 7 genes.

1. (2E,6E)-farnesyl diphosphate synthase, EC 2.5.1.10
   [PR0101] Isopentenyl_diphosphate + Geranyl_diphosphate + 18.2324 prot_G00814 => Diphosphate, Pyrophosphate + [PR010301] trans_trans-Farnesyl_diphosphate  (chloroplast)
   Genes: ATN13_3G23660

2. (2E,6E)-farnesyl diphosphate synthase, EC 2.5.1.10
   [PR0101] Isopentenyl_diphosphate + Geranyl_diphosphate + 18.3294 prot_G00825 => Diphosphate, Pyrophosphate + [PR010301] trans_trans-Farnesyl_diphosphate  (chloroplast)
   Genes: ATN13_3G23680

3. (2E,6E)-farnesyl diphosphate synthase, EC 2.5.1.10
   [PR0101] Isopentenyl_diphosphate + Geranyl_diphosphate + 18.0505 prot_G00885 => Diphosphate, Pyrophosphate + [PR010301] trans_trans-Farnesyl_diphosphate  (chloroplast)
   Genes: ATN13_3G38330

4. (2E,6E)-farnesyl diphosphate synthase, EC 2.5.1.10
   [PR0101] Isopentenyl_diphosphate + Geranyl_diphosphate + 18.4019 prot_G00721 => Diphosphate, Pyrophosphate + [PR010301] trans_trans-Farnesyl_diphosphate  (chloroplast)
   Genes: ATN13_3G39090

5. (2E,6E)-farnesyl diphosphate synthase, EC 2.5.1.10
   [PR0101] Isopentenyl_diphosphate + Geranyl_diphosphate + 17.5748 prot_G00419 + 16.606 prot_G01063 => Diphosphate, Pyrophosphate + [PR010301] trans_trans-Farnesyl_diphosphate  (chloroplast)
   Genes: ATN13_2G18650 and ATN13_4G45600

6. (2E,6E)-farnesyl diphosphate synthase, EC 2.5.1.10
   [PR0101] Isopentenyl_diphosphate + Geranyl_diphosphate + 18.9711 prot_G00966 + 16.606 prot_G01063 => Diphosphate, Pyrophosphate + [PR010301] trans_trans-Farnesyl_diphosphate  (chloroplast)
   Genes: ATN13_4G43990 and ATN13_4G45600

Genes: ATN13_3G23660, ATN13_3G23680, ATN13_3G38330, ATN13_3G39090, ATN13_2G18650, ATN13_4G45600, ATN13_4G43990